One subsystem of SRR9274992.asm1 (Gibbons-Lab/2021_microbiome_course_data), a genome-scale metabolic model of an organism or community that the file does not name: 5 reactions.
The model file names no subsystems; reactions are grouped by the subsystem or pathway that their identifiers have in BiGG, VMH, KEGG or MetaCyc, so a group may be only a fragment of its pathway.

- Acetamide [extracellular space] => Acetamide [cytosol]. Acetamide transport, extracellular, no gene assigned.
- Biotin [cytosol] <=> Biotin [extracellular space]. Release of biotin across the basolatral membrane, no gene assigned.
- 4,5-dihydroxy-2,3-pentanedione [cytosol] => 4,5-dihydroxy-2,3-pentanedione [extracellular space]. DHPt, no gene assigned.
- Isobutanol [cytosol] => Isobutanol [extracellular space]. IBTOLt, no gene assigned.
- Thiamin [extracellular space] <=> Thiamin [cytosol]. Thiamine transprot (passive - red blood cell), no gene assigned.

Subsystem: Transport of unknown mechanism